Pentose phosphate pathway in Gardnerella vaginalis
Subsystem of 2702.269 (emmamglass/Gardnerella_Pangenome), a genome-scale metabolic model of Gardnerella vaginalis. It holds 16 reactions and 21 genes.
The model file names no subsystems; reactions are grouped by the subsystem or pathway that their identifiers have in BiGG, VMH, KEGG or MetaCyc, so a group may be only a fragment of its pathway.
Gene identifiers with a prefix, such as gvg:HMPREF0421_20202, appear to be sequence matches in KEGG and can belong to other species.

1. Ribokinase, EC 2.7.1.15
   D-Ribose + ATP ⇌ ADP + H+ + ribose-5-phosphate  (cytosol)
   Genes: gvg:HMPREF0421_20202 or mbj:KQ51_01759 or gvg:HMPREF0421_21161 or phau:PH4a_17015

2. 5-phosphoribose isomerase, EC 5.3.1.6
   ribose-5-phosphate ⇌ D-Ribulose5-phosphate  (cytosol)
   Genes: gvg:HMPREF0421_20386

3. Phosphogluconate Dehydrogenase (Decarboxylating), EC 1.1.1.351, 1.1.1.44
   6-Phospho-D-gluconate + NADP ⇌ NADPH + CO2 + D-Ribulose5-phosphate  (cytosol)
   Genes: gvg:HMPREF0421_21329 or gvg:HMPREF0421_20299 or snu:SPNA45_01674

4. Erythrose-4-Phosphate Epimerase, EC 5.1.3.1
   D-Ribulose5-phosphate ⇌ D-Xylulose5-phosphate  (cytosol)
   Genes: gvg:HMPREF0421_20813

5. Transketolase, EC 2.2.1.1
   D-Xylulose5-phosphate + alpha-D-Ribose 5-phosphate ⇌ Glyceraldehyde3-phosphate + Sedoheptulose7-phosphate  (cytosol)
   Genes: gvg:HMPREF0421_20791

6. Transaldolase, EC 2.2.1.2
   Glyceraldehyde3-phosphate + Sedoheptulose7-phosphate ⇌ D-fructose-6-phosphate + D-Erythrose4-phosphate  (cytosol)
   Genes: gvg:HMPREF0421_20790

7. D-Fructose 6-phosphate:D-glyceraldehyde-3-phosphate glycolaldehyde transferase, EC 2.2.1.1
   D-Xylulose5-phosphate + D-Erythrose4-phosphate ⇌ 6-O-phosphonato-beta-D-fructofuranose + Glyceraldehyde3-phosphate  (cytosol)
   Genes: gvg:HMPREF0421_20791

8. D-Arabino-Hex-3-Ulose-6-Phosphate Isomerase, EC 5.3.1.27
   D-arabino-6-Phospho-hex-3-ulose ⇌ 6-O-phosphonato-beta-D-fructofuranose  (cytosol)
   Genes: gvg:HMPREF0421_21239

9. D-Xylulose 5-Phosphate D-Glyceraldehyde-3-Phosphate-Lyase (Adding Phosphate; Acetyl-Phosphate-Forming), EC 4.1.2.22, 4.1.2.9
   Phosphate + D-Xylulose5-phosphate → H2O + Glyceraldehyde3-phosphate + Acetylphosphate  (cytosol)
   Genes: gvg:HMPREF0421_20576

10. 5-phosphoribose pyrophosphorylase, EC 2.7.6.1
   ATP + ribose-5-phosphate ⇌ AMP + H+ + PRPP  (cytosol)
   Genes: gvg:HMPREF0421_20861 or gvg:HMPREF0421_21160

11. Phosphoglucomutase, EC 5.4.2.2, 5.4.2.7
   Ribose 1-phosphate ⇌ alpha-D-Ribose 5-phosphate  (cytosol)
   Genes: stur:STURON_00823 or gvg:HMPREF0421_20388 or jaz:YQ44_22100

12. 2-Deoxy-D-ribose 1-phosphate 1,5-phosphomutase, EC 5.4.2.7
   deoxyribose-1-phosphate ⇌ deoxyribose-5-phosphate  (cytosol)
   Genes: jaz:YQ44_22100

13. Deoxyribokinase, EC 2.7.1.15
   deoxyribose-5-phosphate + ADP + H+ ⇌ Thyminose + ATP  (cytosol)
   Genes: gvg:HMPREF0421_20202 or mbj:KQ51_01759 or gvg:HMPREF0421_21161 or phau:PH4a_17015

14. Gluconokinase, EC 2.7.1.12
   GLCN + ATP ⇌ ADP + H+ + 6-Phospho-D-gluconate  (cytosol)
   Genes: gvg:HMPREF0421_20297

15. 6-Phosphogluconolactonase, EC 3.1.1.31
   6-phospho-D-glucono-1-5-lactone + H2O ⇌ H+ + 6-Phospho-D-gluconate  (cytosol)
   Genes: gvg:HMPREF0421_21328

16. 6-phosphoglucose dehydrogenase, EC 1.1.1.49
   NADP + beta-D-Glucose 6-phosphate ⇌ NADPH + H+ + 6-phospho-D-glucono-1-5-lactone  (cytosol)
   Genes: gvg:HMPREF0421_21326

Genes: gvg:HMPREF0421_20790, gvg:HMPREF0421_20791, gvg:HMPREF0421_20386, gvg:HMPREF0421_20202, mbj:KQ51_01759, gvg:HMPREF0421_21161, phau:PH4a_17015, gvg:HMPREF0421_21329, gvg:HMPREF0421_20299, snu:SPNA45_01674, gvg:HMPREF0421_20813, gvg:HMPREF0421_21328, stur:STURON_00823, gvg:HMPREF0421_20388, jaz:YQ44_22100, gvg:HMPREF0421_20297, gvg:HMPREF0421_20861, gvg:HMPREF0421_21160, gvg:HMPREF0421_21239, gvg:HMPREF0421_21326, gvg:HMPREF0421_20576